ecModel_batch (SysBioChalmers/EnzymeConstrained_humanModels): Transport reactions (part 6 of 35)
Organism: Homo sapiens
8210 reactions and 635 genes.

reaction | equation | compartment | EC | gene rule | PMID
(reversible) | dehydroepiandrosterone sulfate [cytosol] + HCO3- [extracellular] + S-glutathionyl-2-4-dinitrobenzene [extracellular] → dehydroepiandrosterone sulfate [extracellular] + HCO3- [cytosol] + S-glutathionyl-2-4-dinitrobenzene [cytosol] | several | - | SLCO1B1 | -
HMR_6135 | dehydroepiandrosterone sulfate [extracellular] + HCO3- [cytosol] + S-glutathionyl-ethacrynic acid [cytosol] → dehydroepiandrosterone sulfate [cytosol] + HCO3- [extracellular] + S-glutathionyl-ethacrynic acid [extracellular] | several | - | SLCO1B1 | -
(reversible) | dehydroepiandrosterone sulfate [cytosol] + HCO3- [extracellular] + S-glutathionyl-ethacrynic acid [extracellular] → dehydroepiandrosterone sulfate [extracellular] + HCO3- [cytosol] + S-glutathionyl-ethacrynic acid [cytosol] | several | - | SLCO1B1 | -
HMR_6249 | dehydroepiandrosterone sulfate [extracellular] → dehydroepiandrosterone sulfate [cytosol] | several | - | ABCC11 or SLCO2B1 | -
HMR_8847 | dehydroepiandrosterone sulfate [extracellular] + HCO3- [cytosol] → dehydroepiandrosterone sulfate [cytosol] + HCO3- [extracellular] | several | - | SLCO1A2 or SLCO1B3 or SLCO1B1 or SLCO2B1 | -
(reversible) | glutathionyl-leukotriene C4 [extracellular] + HCO3- [extracellular] + LTD4 [cytosol] → glutathionyl-leukotriene C4 [cytosol] + HCO3- [cytosol] + LTD4 [extracellular] | several | - | SLCO1B1 | -
HMR_6139 | glutathionyl-leukotriene C4 [cytosol] + HCO3- [cytosol] + LTD4 [extracellular] → glutathionyl-leukotriene C4 [extracellular] + HCO3- [extracellular] + LTD4 [cytosol] | several | - | SLCO1B1 | -
(reversible) | glutathionyl-leukotriene C4 [extracellular] + HCO3- [extracellular] + thromboxane B2 [cytosol] → glutathionyl-leukotriene C4 [cytosol] + HCO3- [cytosol] + thromboxane B2 [extracellular] | several | - | SLCO1B1 | -
HMR_6145 | glutathionyl-leukotriene C4 [cytosol] + HCO3- [cytosol] + thromboxane B2 [extracellular] → glutathionyl-leukotriene C4 [extracellular] + HCO3- [extracellular] + thromboxane B2 [cytosol] | several | - | SLCO1B1 | -
(reversible) | glutathionyl-leukotriene C4 [extracellular] + HCO3- [extracellular] + leukotriene A4 [cytosol] → glutathionyl-leukotriene C4 [cytosol] + HCO3- [cytosol] + leukotriene A4 [extracellular] | several | - | SLCO1B1 | -
HMR_6148 | glutathionyl-leukotriene C4 [cytosol] + HCO3- [cytosol] + leukotriene A4 [extracellular] → glutathionyl-leukotriene C4 [extracellular] + HCO3- [extracellular] + leukotriene A4 [cytosol] | several | - | SLCO1B1 | -
(reversible) | glutathionyl-leukotriene C4 [extracellular] + HCO3- [extracellular] + leukotriene B4 [cytosol] → glutathionyl-leukotriene C4 [cytosol] + HCO3- [cytosol] + leukotriene B4 [extracellular] | several | - | SLCO1B1 | -
HMR_6151 | glutathionyl-leukotriene C4 [cytosol] + HCO3- [cytosol] + leukotriene B4 [extracellular] → glutathionyl-leukotriene C4 [extracellular] + HCO3- [extracellular] + leukotriene B4 [cytosol] | several | - | SLCO1B1 | -
(reversible) | glutathionyl-leukotriene C4 [extracellular] + HCO3- [extracellular] + leukotriene E4 [cytosol] → glutathionyl-leukotriene C4 [cytosol] + HCO3- [cytosol] + leukotriene E4 [extracellular] | several | - | SLCO1B1 | -
HMR_6154 | glutathionyl-leukotriene C4 [cytosol] + HCO3- [cytosol] + leukotriene E4 [extracellular] → glutathionyl-leukotriene C4 [extracellular] + HCO3- [extracellular] + leukotriene E4 [cytosol] | several | - | SLCO1B1 | -
(reversible) | glutathionyl-leukotriene C4 [extracellular] + HCO3- [extracellular] + leukotriene F4 [cytosol] → glutathionyl-leukotriene C4 [cytosol] + HCO3- [cytosol] + leukotriene F4 [extracellular] | several | - | SLCO1B1 | -
HMR_6157 | glutathionyl-leukotriene C4 [cytosol] + HCO3- [cytosol] + leukotriene F4 [extracellular] → glutathionyl-leukotriene C4 [extracellular] + HCO3- [extracellular] + leukotriene F4 [cytosol] | several | - | SLCO1B1 | -
(reversible) | glutathionyl-leukotriene C4 [extracellular] + HCO3- [extracellular] + prostaglandin A1 [cytosol] → glutathionyl-leukotriene C4 [cytosol] + HCO3- [cytosol] + prostaglandin A1 [extracellular] | several | - | SLCO1B1 | -
HMR_6163 | glutathionyl-leukotriene C4 [cytosol] + HCO3- [cytosol] + prostaglandin A1 [extracellular] → glutathionyl-leukotriene C4 [extracellular] + HCO3- [extracellular] + prostaglandin A1 [cytosol] | several | - | SLCO1B1 | -
(reversible) | glutathionyl-leukotriene C4 [extracellular] + HCO3- [extracellular] + prostaglandin A2 [cytosol] → glutathionyl-leukotriene C4 [cytosol] + HCO3- [cytosol] + prostaglandin A2 [extracellular] | several | - | SLCO1B1 | -
HMR_6166 | glutathionyl-leukotriene C4 [cytosol] + HCO3- [cytosol] + prostaglandin A2 [extracellular] → glutathionyl-leukotriene C4 [extracellular] + HCO3- [extracellular] + prostaglandin A2 [cytosol] | several | - | SLCO1B1 | -
(reversible) | glutathionyl-leukotriene C4 [extracellular] + HCO3- [extracellular] + prostaglandin B1 [cytosol] → glutathionyl-leukotriene C4 [cytosol] + HCO3- [cytosol] + prostaglandin B1 [extracellular] | several | - | SLCO1B1 | -
HMR_6169 | glutathionyl-leukotriene C4 [cytosol] + HCO3- [cytosol] + prostaglandin B1 [extracellular] → glutathionyl-leukotriene C4 [extracellular] + HCO3- [extracellular] + prostaglandin B1 [cytosol] | several | - | SLCO1B1 | -
(reversible) | glutathionyl-leukotriene C4 [extracellular] + HCO3- [extracellular] + prostaglandin B2 [cytosol] → glutathionyl-leukotriene C4 [cytosol] + HCO3- [cytosol] + prostaglandin B2 [extracellular] | several | - | SLCO1B1 | -
HMR_6172 | glutathionyl-leukotriene C4 [cytosol] + HCO3- [cytosol] + prostaglandin B2 [extracellular] → glutathionyl-leukotriene C4 [extracellular] + HCO3- [extracellular] + prostaglandin B2 [cytosol] | several | - | SLCO1B1 | -
(reversible) | glutathionyl-leukotriene C4 [extracellular] + HCO3- [extracellular] + prostaglandin C1 [cytosol] → glutathionyl-leukotriene C4 [cytosol] + HCO3- [cytosol] + prostaglandin C1 [extracellular] | several | - | SLCO1B1 | -
HMR_6175 | glutathionyl-leukotriene C4 [cytosol] + HCO3- [cytosol] + prostaglandin C1 [extracellular] → glutathionyl-leukotriene C4 [extracellular] + HCO3- [extracellular] + prostaglandin C1 [cytosol] | several | - | SLCO1B1 | -
(reversible) | glutathionyl-leukotriene C4 [extracellular] + HCO3- [extracellular] + prostaglandin C2 [cytosol] → glutathionyl-leukotriene C4 [cytosol] + HCO3- [cytosol] + prostaglandin C2 [extracellular] | several | - | SLCO1B1 | -
HMR_6178 | glutathionyl-leukotriene C4 [cytosol] + HCO3- [cytosol] + prostaglandin C2 [extracellular] → glutathionyl-leukotriene C4 [extracellular] + HCO3- [extracellular] + prostaglandin C2 [cytosol] | several | - | SLCO1B1 | -
(reversible) | glutathionyl-leukotriene C4 [extracellular] + HCO3- [extracellular] + prostaglandin D1 [cytosol] → glutathionyl-leukotriene C4 [cytosol] + HCO3- [cytosol] + prostaglandin D1 [extracellular] | several | - | SLCO1B1 | -
HMR_6181 | glutathionyl-leukotriene C4 [cytosol] + HCO3- [cytosol] + prostaglandin D1 [extracellular] → glutathionyl-leukotriene C4 [extracellular] + HCO3- [extracellular] + prostaglandin D1 [cytosol] | several | - | SLCO1B1 | -
(reversible) | glutathionyl-leukotriene C4 [extracellular] + HCO3- [extracellular] + prostaglandin D2 [cytosol] → glutathionyl-leukotriene C4 [cytosol] + HCO3- [cytosol] + prostaglandin D2 [extracellular] | several | - | SLCO1B1 | -
HMR_6184 | glutathionyl-leukotriene C4 [cytosol] + HCO3- [cytosol] + prostaglandin D2 [extracellular] → glutathionyl-leukotriene C4 [extracellular] + HCO3- [extracellular] + prostaglandin D2 [cytosol] | several | - | SLCO1B1 | -
(reversible) | glutathionyl-leukotriene C4 [extracellular] + HCO3- [extracellular] + prostaglandin D3 [cytosol] → glutathionyl-leukotriene C4 [cytosol] + HCO3- [cytosol] + prostaglandin D3 [extracellular] | several | - | SLCO1B1 | -
HMR_6187 | glutathionyl-leukotriene C4 [cytosol] + HCO3- [cytosol] + prostaglandin D3 [extracellular] → glutathionyl-leukotriene C4 [extracellular] + HCO3- [extracellular] + prostaglandin D3 [cytosol] | several | - | SLCO1B1 | -
(reversible) | glutathionyl-leukotriene C4 [extracellular] + HCO3- [extracellular] + prostaglandin E1 [cytosol] → glutathionyl-leukotriene C4 [cytosol] + HCO3- [cytosol] + prostaglandin E1 [extracellular] | several | - | SLCO1B1 | -
HMR_6190 | glutathionyl-leukotriene C4 [cytosol] + HCO3- [cytosol] + prostaglandin E1 [extracellular] → glutathionyl-leukotriene C4 [extracellular] + HCO3- [extracellular] + prostaglandin E1 [cytosol] | several | - | SLCO1B1 | -
(reversible) | glutathionyl-leukotriene C4 [extracellular] + HCO3- [extracellular] + prostaglandin E3 [cytosol] → glutathionyl-leukotriene C4 [cytosol] + HCO3- [cytosol] + prostaglandin E3 [extracellular] | several | - | SLCO1B1 | -
HMR_6193 | glutathionyl-leukotriene C4 [cytosol] + HCO3- [cytosol] + prostaglandin E3 [extracellular] → glutathionyl-leukotriene C4 [extracellular] + HCO3- [extracellular] + prostaglandin E3 [cytosol] | several | - | SLCO1B1 | -
(reversible) | glutathionyl-leukotriene C4 [extracellular] + HCO3- [extracellular] + prostaglandin F1alpha [cytosol] → glutathionyl-leukotriene C4 [cytosol] + HCO3- [cytosol] + prostaglandin F1alpha [extracellular] | several | - | SLCO1B1 | -
HMR_6196 | glutathionyl-leukotriene C4 [cytosol] + HCO3- [cytosol] + prostaglandin F1alpha [extracellular] → glutathionyl-leukotriene C4 [extracellular] + HCO3- [extracellular] + prostaglandin F1alpha [cytosol] | several | - | SLCO1B1 | -
(reversible) | glutathionyl-leukotriene C4 [extracellular] + HCO3- [extracellular] + prostaglandin F2alpha [cytosol] → glutathionyl-leukotriene C4 [cytosol] + HCO3- [cytosol] + prostaglandin F2alpha [extracellular] | several | - | SLCO1B1 | -
HMR_6199 | glutathionyl-leukotriene C4 [cytosol] + HCO3- [cytosol] + prostaglandin F2alpha [extracellular] → glutathionyl-leukotriene C4 [extracellular] + HCO3- [extracellular] + prostaglandin F2alpha [cytosol] | several | - | SLCO1B1 | -
(reversible) | glutathionyl-leukotriene C4 [extracellular] + HCO3- [extracellular] + prostaglandin F2beta [cytosol] → glutathionyl-leukotriene C4 [cytosol] + HCO3- [cytosol] + prostaglandin F2beta [extracellular] | several | - | SLCO1B1 | -
HMR_6202 | glutathionyl-leukotriene C4 [cytosol] + HCO3- [cytosol] + prostaglandin F2beta [extracellular] → glutathionyl-leukotriene C4 [extracellular] + HCO3- [extracellular] + prostaglandin F2beta [cytosol] | several | - | SLCO1B1 | -
(reversible) | glutathionyl-leukotriene C4 [extracellular] + HCO3- [extracellular] + prostaglandin G2 [cytosol] → glutathionyl-leukotriene C4 [cytosol] + HCO3- [cytosol] + prostaglandin G2 [extracellular] | several | - | SLCO1B1 | -
HMR_6205 | glutathionyl-leukotriene C4 [cytosol] + HCO3- [cytosol] + prostaglandin G2 [extracellular] → glutathionyl-leukotriene C4 [extracellular] + HCO3- [extracellular] + prostaglandin G2 [cytosol] | several | - | SLCO1B1 | -
(reversible) | glutathionyl-leukotriene C4 [extracellular] + HCO3- [extracellular] + prostaglandin H2 [cytosol] → glutathionyl-leukotriene C4 [cytosol] + HCO3- [cytosol] + prostaglandin H2 [extracellular] | several | - | SLCO1B1 | -
HMR_6208 | glutathionyl-leukotriene C4 [cytosol] + HCO3- [cytosol] + prostaglandin H2 [extracellular] → glutathionyl-leukotriene C4 [extracellular] + HCO3- [extracellular] + prostaglandin H2 [cytosol] | several | - | SLCO1B1 | -
(reversible) | glutathionyl-leukotriene C4 [extracellular] + HCO3- [extracellular] + prostaglandin I2 [cytosol] → glutathionyl-leukotriene C4 [cytosol] + HCO3- [cytosol] + prostaglandin I2 [extracellular] | several | - | SLCO1B1 | -
HMR_6211 | glutathionyl-leukotriene C4 [cytosol] + HCO3- [cytosol] + prostaglandin I2 [extracellular] → glutathionyl-leukotriene C4 [extracellular] + HCO3- [extracellular] + prostaglandin I2 [cytosol] | several | - | SLCO1B1 | -
(reversible) | HCO3- [extracellular] + LTD4 [cytosol] + S-glutathionyl-2-4-dinitrobenzene [extracellular] → HCO3- [cytosol] + LTD4 [extracellular] + S-glutathionyl-2-4-dinitrobenzene [cytosol] | several | - | SLCO1B1 | -
HMR_6118 | HCO3- [cytosol] + reverse triiodthyronine [extracellular] + S-glutathionyl-2-4-dinitrobenzene [cytosol] → HCO3- [extracellular] + reverse triiodthyronine [cytosol] + S-glutathionyl-2-4-dinitrobenzene [extracellular] | several | - | SLCO1A2 and SLCO1B3 | -
(reversible) | HCO3- [extracellular] + LTD4 [cytosol] + S-glutathionyl-ethacrynic acid [extracellular] → HCO3- [cytosol] + LTD4 [extracellular] + S-glutathionyl-ethacrynic acid [cytosol] | several | - | SLCO1B1 | -
HMR_6119 | HCO3- [cytosol] + reverse triiodthyronine [extracellular] + S-glutathionyl-ethacrynic acid [cytosol] → HCO3- [extracellular] + reverse triiodthyronine [cytosol] + S-glutathionyl-ethacrynic acid [extracellular] | several | - | SLCO1A2 and SLCO1B3 | -
(reversible) | HCO3- [extracellular] + S-glutathionyl-2-4-dinitrobenzene [extracellular] + thromboxane B2 [cytosol] → HCO3- [cytosol] + S-glutathionyl-2-4-dinitrobenzene [cytosol] + thromboxane B2 [extracellular] | several | - | SLCO1B1 | -
HMR_6121 | HCO3- [cytosol] + prostaglandin E2 [extracellular] + S-glutathionyl-2-4-dinitrobenzene [cytosol] → HCO3- [extracellular] + prostaglandin E2 [cytosol] + S-glutathionyl-2-4-dinitrobenzene [extracellular] | several | - | SLCO1A2 and SLCO1B3 | -
(reversible) | HCO3- [extracellular] + S-glutathionyl-ethacrynic acid [extracellular] + thromboxane B2 [cytosol] → HCO3- [cytosol] + S-glutathionyl-ethacrynic acid [cytosol] + thromboxane B2 [extracellular] | several | - | SLCO1B1 | -
HMR_6122 | HCO3- [cytosol] + prostaglandin E2 [extracellular] + S-glutathionyl-ethacrynic acid [cytosol] → HCO3- [extracellular] + prostaglandin E2 [cytosol] + S-glutathionyl-ethacrynic acid [extracellular] | several | - | SLCO1A2 and SLCO1B3 | -
(reversible) | HCO3- [extracellular] + leukotriene A4 [cytosol] + S-glutathionyl-2-4-dinitrobenzene [extracellular] → HCO3- [cytosol] + leukotriene A4 [extracellular] + S-glutathionyl-2-4-dinitrobenzene [cytosol] | several | - | SLCO1B1 | -
HMR_6127 | HCO3- [cytosol] + leukotriene C4 [extracellular] + S-glutathionyl-2-4-dinitrobenzene [cytosol] → HCO3- [extracellular] + leukotriene C4 [cytosol] + S-glutathionyl-2-4-dinitrobenzene [extracellular] | several | - | SLCO1B1 | -
(reversible) | HCO3- [extracellular] + leukotriene A4 [cytosol] + S-glutathionyl-ethacrynic acid [extracellular] → HCO3- [cytosol] + leukotriene A4 [extracellular] + S-glutathionyl-ethacrynic acid [cytosol] | several | - | SLCO1B1 | -
HMR_6128 | HCO3- [cytosol] + leukotriene C4 [extracellular] + S-glutathionyl-ethacrynic acid [cytosol] → HCO3- [extracellular] + leukotriene C4 [cytosol] + S-glutathionyl-ethacrynic acid [extracellular] | several | - | SLCO1B1 | -
(reversible) | HCO3- [extracellular] + leukotriene B4 [cytosol] + S-glutathionyl-2-4-dinitrobenzene [extracellular] → HCO3- [cytosol] + leukotriene B4 [extracellular] + S-glutathionyl-2-4-dinitrobenzene [cytosol] | several | - | SLCO1B1 | -
HMR_6140 | HCO3- [cytosol] + LTD4 [extracellular] + S-glutathionyl-2-4-dinitrobenzene [cytosol] → HCO3- [extracellular] + LTD4 [cytosol] + S-glutathionyl-2-4-dinitrobenzene [extracellular] | several | - | SLCO1B1 | -
(reversible) | HCO3- [extracellular] + leukotriene B4 [cytosol] + S-glutathionyl-ethacrynic acid [extracellular] → HCO3- [cytosol] + leukotriene B4 [extracellular] + S-glutathionyl-ethacrynic acid [cytosol] | several | - | SLCO1B1 | -
HMR_6141 | HCO3- [cytosol] + LTD4 [extracellular] + S-glutathionyl-ethacrynic acid [cytosol] → HCO3- [extracellular] + LTD4 [cytosol] + S-glutathionyl-ethacrynic acid [extracellular] | several | - | SLCO1B1 | -
(reversible) | HCO3- [extracellular] + leukotriene E4 [cytosol] + S-glutathionyl-2-4-dinitrobenzene [extracellular] → HCO3- [cytosol] + leukotriene E4 [extracellular] + S-glutathionyl-2-4-dinitrobenzene [cytosol] | several | - | SLCO1B1 | -
HMR_6146 | HCO3- [cytosol] + S-glutathionyl-2-4-dinitrobenzene [cytosol] + thromboxane B2 [extracellular] → HCO3- [extracellular] + S-glutathionyl-2-4-dinitrobenzene [extracellular] + thromboxane B2 [cytosol] | several | - | SLCO1B1 | -
(reversible) | HCO3- [extracellular] + leukotriene E4 [cytosol] + S-glutathionyl-ethacrynic acid [extracellular] → HCO3- [cytosol] + leukotriene E4 [extracellular] + S-glutathionyl-ethacrynic acid [cytosol] | several | - | SLCO1B1 | -
HMR_6147 | HCO3- [cytosol] + S-glutathionyl-ethacrynic acid [cytosol] + thromboxane B2 [extracellular] → HCO3- [extracellular] + S-glutathionyl-ethacrynic acid [extracellular] + thromboxane B2 [cytosol] | several | - | SLCO1B1 | -
(reversible) | HCO3- [extracellular] + leukotriene F4 [cytosol] + S-glutathionyl-2-4-dinitrobenzene [extracellular] → HCO3- [cytosol] + leukotriene F4 [extracellular] + S-glutathionyl-2-4-dinitrobenzene [cytosol] | several | - | SLCO1B1 | -
HMR_6149 | HCO3- [cytosol] + leukotriene A4 [extracellular] + S-glutathionyl-2-4-dinitrobenzene [cytosol] → HCO3- [extracellular] + leukotriene A4 [cytosol] + S-glutathionyl-2-4-dinitrobenzene [extracellular] | several | - | SLCO1B1 | -
(reversible) | HCO3- [extracellular] + leukotriene F4 [cytosol] + S-glutathionyl-ethacrynic acid [extracellular] → HCO3- [cytosol] + leukotriene F4 [extracellular] + S-glutathionyl-ethacrynic acid [cytosol] | several | - | SLCO1B1 | -
HMR_6150 | HCO3- [cytosol] + leukotriene A4 [extracellular] + S-glutathionyl-ethacrynic acid [cytosol] → HCO3- [extracellular] + leukotriene A4 [cytosol] + S-glutathionyl-ethacrynic acid [extracellular] | several | - | SLCO1B1 | -
(reversible) | bilirubin-monoglucuronoside [cytosol] + HCO3- [extracellular] + S-glutathionyl-ethacrynic acid [extracellular] → bilirubin-monoglucuronoside [extracellular] + HCO3- [cytosol] + S-glutathionyl-ethacrynic acid [cytosol] | several | - | SLCO1B1 | -
HMR_6152 | HCO3- [cytosol] + leukotriene B4 [extracellular] + S-glutathionyl-2-4-dinitrobenzene [cytosol] → HCO3- [extracellular] + leukotriene B4 [cytosol] + S-glutathionyl-2-4-dinitrobenzene [extracellular] | several | - | SLCO1B1 | -
(reversible) | HCO3- [extracellular] + prostaglandin A1 [cytosol] + S-glutathionyl-2-4-dinitrobenzene [extracellular] → HCO3- [cytosol] + prostaglandin A1 [extracellular] + S-glutathionyl-2-4-dinitrobenzene [cytosol] | several | - | SLCO1B1 | -
HMR_6153 | HCO3- [cytosol] + leukotriene B4 [extracellular] + S-glutathionyl-ethacrynic acid [cytosol] → HCO3- [extracellular] + leukotriene B4 [cytosol] + S-glutathionyl-ethacrynic acid [extracellular] | several | - | SLCO1B1 | -
(reversible) | HCO3- [extracellular] + prostaglandin A1 [cytosol] + S-glutathionyl-ethacrynic acid [extracellular] → HCO3- [cytosol] + prostaglandin A1 [extracellular] + S-glutathionyl-ethacrynic acid [cytosol] | several | - | SLCO1B1 | -
HMR_6155 | HCO3- [cytosol] + leukotriene E4 [extracellular] + S-glutathionyl-2-4-dinitrobenzene [cytosol] → HCO3- [extracellular] + leukotriene E4 [cytosol] + S-glutathionyl-2-4-dinitrobenzene [extracellular] | several | - | SLCO1B1 | -
(reversible) | HCO3- [extracellular] + prostaglandin A2 [cytosol] + S-glutathionyl-2-4-dinitrobenzene [extracellular] → HCO3- [cytosol] + prostaglandin A2 [extracellular] + S-glutathionyl-2-4-dinitrobenzene [cytosol] | several | - | SLCO1B1 | -
HMR_6156 | HCO3- [cytosol] + leukotriene E4 [extracellular] + S-glutathionyl-ethacrynic acid [cytosol] → HCO3- [extracellular] + leukotriene E4 [cytosol] + S-glutathionyl-ethacrynic acid [extracellular] | several | - | SLCO1B1 | -
(reversible) | HCO3- [extracellular] + prostaglandin A2 [cytosol] + S-glutathionyl-ethacrynic acid [extracellular] → HCO3- [cytosol] + prostaglandin A2 [extracellular] + S-glutathionyl-ethacrynic acid [cytosol] | several | - | SLCO1B1 | -
HMR_6158 | HCO3- [cytosol] + leukotriene F4 [extracellular] + S-glutathionyl-2-4-dinitrobenzene [cytosol] → HCO3- [extracellular] + leukotriene F4 [cytosol] + S-glutathionyl-2-4-dinitrobenzene [extracellular] | several | - | SLCO1B1 | -
(reversible) | HCO3- [extracellular] + prostaglandin B1 [cytosol] + S-glutathionyl-2-4-dinitrobenzene [extracellular] → HCO3- [cytosol] + prostaglandin B1 [extracellular] + S-glutathionyl-2-4-dinitrobenzene [cytosol] | several | - | SLCO1B1 | -
HMR_6159 | HCO3- [cytosol] + leukotriene F4 [extracellular] + S-glutathionyl-ethacrynic acid [cytosol] → HCO3- [extracellular] + leukotriene F4 [cytosol] + S-glutathionyl-ethacrynic acid [extracellular] | several | - | SLCO1B1 | -
(reversible) | HCO3- [extracellular] + prostaglandin B1 [cytosol] + S-glutathionyl-ethacrynic acid [extracellular] → HCO3- [cytosol] + prostaglandin B1 [extracellular] + S-glutathionyl-ethacrynic acid [cytosol] | several | - | SLCO1B1 | -
HMR_6164 | HCO3- [cytosol] + prostaglandin A1 [extracellular] + S-glutathionyl-2-4-dinitrobenzene [cytosol] → HCO3- [extracellular] + prostaglandin A1 [cytosol] + S-glutathionyl-2-4-dinitrobenzene [extracellular] | several | - | SLCO1B1 | -
(reversible) | HCO3- [extracellular] + prostaglandin B2 [cytosol] + S-glutathionyl-2-4-dinitrobenzene [extracellular] → HCO3- [cytosol] + prostaglandin B2 [extracellular] + S-glutathionyl-2-4-dinitrobenzene [cytosol] | several | - | SLCO1B1 | -
HMR_6165 | HCO3- [cytosol] + prostaglandin A1 [extracellular] + S-glutathionyl-ethacrynic acid [cytosol] → HCO3- [extracellular] + prostaglandin A1 [cytosol] + S-glutathionyl-ethacrynic acid [extracellular] | several | - | SLCO1B1 | -
(reversible) | HCO3- [extracellular] + prostaglandin B2 [cytosol] + S-glutathionyl-ethacrynic acid [extracellular] → HCO3- [cytosol] + prostaglandin B2 [extracellular] + S-glutathionyl-ethacrynic acid [cytosol] | several | - | SLCO1B1 | -
HMR_6167 | HCO3- [cytosol] + prostaglandin A2 [extracellular] + S-glutathionyl-2-4-dinitrobenzene [cytosol] → HCO3- [extracellular] + prostaglandin A2 [cytosol] + S-glutathionyl-2-4-dinitrobenzene [extracellular] | several | - | SLCO1B1 | -
(reversible) | HCO3- [extracellular] + prostaglandin C1 [cytosol] + S-glutathionyl-2-4-dinitrobenzene [extracellular] → HCO3- [cytosol] + prostaglandin C1 [extracellular] + S-glutathionyl-2-4-dinitrobenzene [cytosol] | several | - | SLCO1B1 | -
HMR_6168 | HCO3- [cytosol] + prostaglandin A2 [extracellular] + S-glutathionyl-ethacrynic acid [cytosol] → HCO3- [extracellular] + prostaglandin A2 [cytosol] + S-glutathionyl-ethacrynic acid [extracellular] | several | - | SLCO1B1 | -
(reversible) | HCO3- [extracellular] + prostaglandin C1 [cytosol] + S-glutathionyl-ethacrynic acid [extracellular] → HCO3- [cytosol] + prostaglandin C1 [extracellular] + S-glutathionyl-ethacrynic acid [cytosol] | several | - | SLCO1B1 | -
HMR_6170 | HCO3- [cytosol] + prostaglandin B1 [extracellular] + S-glutathionyl-2-4-dinitrobenzene [cytosol] → HCO3- [extracellular] + prostaglandin B1 [cytosol] + S-glutathionyl-2-4-dinitrobenzene [extracellular] | several | - | SLCO1B1 | -
(reversible) | HCO3- [extracellular] + prostaglandin C2 [cytosol] + S-glutathionyl-2-4-dinitrobenzene [extracellular] → HCO3- [cytosol] + prostaglandin C2 [extracellular] + S-glutathionyl-2-4-dinitrobenzene [cytosol] | several | - | SLCO1B1 | -
HMR_6171 | HCO3- [cytosol] + prostaglandin B1 [extracellular] + S-glutathionyl-ethacrynic acid [cytosol] → HCO3- [extracellular] + prostaglandin B1 [cytosol] + S-glutathionyl-ethacrynic acid [extracellular] | several | - | SLCO1B1 | -
(reversible) | HCO3- [extracellular] + prostaglandin C2 [cytosol] + S-glutathionyl-ethacrynic acid [extracellular] → HCO3- [cytosol] + prostaglandin C2 [extracellular] + S-glutathionyl-ethacrynic acid [cytosol] | several | - | SLCO1B1 | -
HMR_6173 | HCO3- [cytosol] + prostaglandin B2 [extracellular] + S-glutathionyl-2-4-dinitrobenzene [cytosol] → HCO3- [extracellular] + prostaglandin B2 [cytosol] + S-glutathionyl-2-4-dinitrobenzene [extracellular] | several | - | SLCO1B1 | -
(reversible) | HCO3- [extracellular] + prostaglandin D1 [cytosol] + S-glutathionyl-2-4-dinitrobenzene [extracellular] → HCO3- [cytosol] + prostaglandin D1 [extracellular] + S-glutathionyl-2-4-dinitrobenzene [cytosol] | several | - | SLCO1B1 | -
HMR_6174 | HCO3- [cytosol] + prostaglandin B2 [extracellular] + S-glutathionyl-ethacrynic acid [cytosol] → HCO3- [extracellular] + prostaglandin B2 [cytosol] + S-glutathionyl-ethacrynic acid [extracellular] | several | - | SLCO1B1 | -
(reversible) | HCO3- [extracellular] + prostaglandin D1 [cytosol] + S-glutathionyl-ethacrynic acid [extracellular] → HCO3- [cytosol] + prostaglandin D1 [extracellular] + S-glutathionyl-ethacrynic acid [cytosol] | several | - | SLCO1B1 | -
HMR_6176 | HCO3- [cytosol] + prostaglandin C1 [extracellular] + S-glutathionyl-2-4-dinitrobenzene [cytosol] → HCO3- [extracellular] + prostaglandin C1 [cytosol] + S-glutathionyl-2-4-dinitrobenzene [extracellular] | several | - | SLCO1B1 | -
(reversible) | HCO3- [extracellular] + prostaglandin D2 [cytosol] + S-glutathionyl-2-4-dinitrobenzene [extracellular] → HCO3- [cytosol] + prostaglandin D2 [extracellular] + S-glutathionyl-2-4-dinitrobenzene [cytosol] | several | - | SLCO1B1 | -
HMR_6177 | HCO3- [cytosol] + prostaglandin C1 [extracellular] + S-glutathionyl-ethacrynic acid [cytosol] → HCO3- [extracellular] + prostaglandin C1 [cytosol] + S-glutathionyl-ethacrynic acid [extracellular] | several | - | SLCO1B1 | -
(reversible) | HCO3- [extracellular] + prostaglandin D2 [cytosol] + S-glutathionyl-ethacrynic acid [extracellular] → HCO3- [cytosol] + prostaglandin D2 [extracellular] + S-glutathionyl-ethacrynic acid [cytosol] | several | - | SLCO1B1 | -
HMR_6179 | HCO3- [cytosol] + prostaglandin C2 [extracellular] + S-glutathionyl-2-4-dinitrobenzene [cytosol] → HCO3- [extracellular] + prostaglandin C2 [cytosol] + S-glutathionyl-2-4-dinitrobenzene [extracellular] | several | - | SLCO1B1 | -
(reversible) | HCO3- [extracellular] + prostaglandin D3 [cytosol] + S-glutathionyl-2-4-dinitrobenzene [extracellular] → HCO3- [cytosol] + prostaglandin D3 [extracellular] + S-glutathionyl-2-4-dinitrobenzene [cytosol] | several | - | SLCO1B1 | -
HMR_6180 | HCO3- [cytosol] + prostaglandin C2 [extracellular] + S-glutathionyl-ethacrynic acid [cytosol] → HCO3- [extracellular] + prostaglandin C2 [cytosol] + S-glutathionyl-ethacrynic acid [extracellular] | several | - | SLCO1B1 | -
(reversible) | HCO3- [extracellular] + prostaglandin D3 [cytosol] + S-glutathionyl-ethacrynic acid [extracellular] → HCO3- [cytosol] + prostaglandin D3 [extracellular] + S-glutathionyl-ethacrynic acid [cytosol] | several | - | SLCO1B1 | -
HMR_6182 | HCO3- [cytosol] + prostaglandin D1 [extracellular] + S-glutathionyl-2-4-dinitrobenzene [cytosol] → HCO3- [extracellular] + prostaglandin D1 [cytosol] + S-glutathionyl-2-4-dinitrobenzene [extracellular] | several | - | SLCO1B1 | -
(reversible) | HCO3- [extracellular] + prostaglandin E1 [cytosol] + S-glutathionyl-2-4-dinitrobenzene [extracellular] → HCO3- [cytosol] + prostaglandin E1 [extracellular] + S-glutathionyl-2-4-dinitrobenzene [cytosol] | several | - | SLCO1B1 | -
HMR_6183 | HCO3- [cytosol] + prostaglandin D1 [extracellular] + S-glutathionyl-ethacrynic acid [cytosol] → HCO3- [extracellular] + prostaglandin D1 [cytosol] + S-glutathionyl-ethacrynic acid [extracellular] | several | - | SLCO1B1 | -
(reversible) | HCO3- [extracellular] + prostaglandin E1 [cytosol] + S-glutathionyl-ethacrynic acid [extracellular] → HCO3- [cytosol] + prostaglandin E1 [extracellular] + S-glutathionyl-ethacrynic acid [cytosol] | several | - | SLCO1B1 | -
HMR_6185 | HCO3- [cytosol] + prostaglandin D2 [extracellular] + S-glutathionyl-2-4-dinitrobenzene [cytosol] → HCO3- [extracellular] + prostaglandin D2 [cytosol] + S-glutathionyl-2-4-dinitrobenzene [extracellular] | several | - | SLCO1B1 | -
(reversible) | HCO3- [extracellular] + prostaglandin E3 [cytosol] + S-glutathionyl-2-4-dinitrobenzene [extracellular] → HCO3- [cytosol] + prostaglandin E3 [extracellular] + S-glutathionyl-2-4-dinitrobenzene [cytosol] | several | - | SLCO1B1 | -
HMR_6186 | HCO3- [cytosol] + prostaglandin D2 [extracellular] + S-glutathionyl-ethacrynic acid [cytosol] → HCO3- [extracellular] + prostaglandin D2 [cytosol] + S-glutathionyl-ethacrynic acid [extracellular] | several | - | SLCO1B1 | -
(reversible) | HCO3- [extracellular] + prostaglandin E3 [cytosol] + S-glutathionyl-ethacrynic acid [extracellular] → HCO3- [cytosol] + prostaglandin E3 [extracellular] + S-glutathionyl-ethacrynic acid [cytosol] | several | - | SLCO1B1 | -
HMR_6188 | HCO3- [cytosol] + prostaglandin D3 [extracellular] + S-glutathionyl-2-4-dinitrobenzene [cytosol] → HCO3- [extracellular] + prostaglandin D3 [cytosol] + S-glutathionyl-2-4-dinitrobenzene [extracellular] | several | - | SLCO1B1 | -
(reversible) | HCO3- [extracellular] + prostaglandin F1alpha [cytosol] + S-glutathionyl-2-4-dinitrobenzene [extracellular] → HCO3- [cytosol] + prostaglandin F1alpha [extracellular] + S-glutathionyl-2-4-dinitrobenzene [cytosol] | several | - | SLCO1B1 | -
HMR_6189 | HCO3- [cytosol] + prostaglandin D3 [extracellular] + S-glutathionyl-ethacrynic acid [cytosol] → HCO3- [extracellular] + prostaglandin D3 [cytosol] + S-glutathionyl-ethacrynic acid [extracellular] | several | - | SLCO1B1 | -
(reversible) | HCO3- [extracellular] + prostaglandin F1alpha [cytosol] + S-glutathionyl-ethacrynic acid [extracellular] → HCO3- [cytosol] + prostaglandin F1alpha [extracellular] + S-glutathionyl-ethacrynic acid [cytosol] | several | - | SLCO1B1 | -
HMR_6191 | HCO3- [cytosol] + prostaglandin E1 [extracellular] + S-glutathionyl-2-4-dinitrobenzene [cytosol] → HCO3- [extracellular] + prostaglandin E1 [cytosol] + S-glutathionyl-2-4-dinitrobenzene [extracellular] | several | - | SLCO1B1 | -
(reversible) | HCO3- [extracellular] + prostaglandin F2alpha [cytosol] + S-glutathionyl-2-4-dinitrobenzene [extracellular] → HCO3- [cytosol] + prostaglandin F2alpha [extracellular] + S-glutathionyl-2-4-dinitrobenzene [cytosol] | several | - | SLCO1B1 | -
HMR_6192 | HCO3- [cytosol] + prostaglandin E1 [extracellular] + S-glutathionyl-ethacrynic acid [cytosol] → HCO3- [extracellular] + prostaglandin E1 [cytosol] + S-glutathionyl-ethacrynic acid [extracellular] | several | - | SLCO1B1 | -
(reversible) | HCO3- [extracellular] + prostaglandin F2alpha [cytosol] + S-glutathionyl-ethacrynic acid [extracellular] → HCO3- [cytosol] + prostaglandin F2alpha [extracellular] + S-glutathionyl-ethacrynic acid [cytosol] | several | - | SLCO1B1 | -
HMR_6194 | HCO3- [cytosol] + prostaglandin E3 [extracellular] + S-glutathionyl-2-4-dinitrobenzene [cytosol] → HCO3- [extracellular] + prostaglandin E3 [cytosol] + S-glutathionyl-2-4-dinitrobenzene [extracellular] | several | - | SLCO1B1 | -
(reversible) | HCO3- [extracellular] + prostaglandin F2beta [cytosol] + S-glutathionyl-2-4-dinitrobenzene [extracellular] → HCO3- [cytosol] + prostaglandin F2beta [extracellular] + S-glutathionyl-2-4-dinitrobenzene [cytosol] | several | - | SLCO1B1 | -
HMR_6195 | HCO3- [cytosol] + prostaglandin E3 [extracellular] + S-glutathionyl-ethacrynic acid [cytosol] → HCO3- [extracellular] + prostaglandin E3 [cytosol] + S-glutathionyl-ethacrynic acid [extracellular] | several | - | SLCO1B1 | -
(reversible) | HCO3- [extracellular] + prostaglandin F2beta [cytosol] + S-glutathionyl-ethacrynic acid [extracellular] → HCO3- [cytosol] + prostaglandin F2beta [extracellular] + S-glutathionyl-ethacrynic acid [cytosol] | several | - | SLCO1B1 | -
HMR_6197 | HCO3- [cytosol] + prostaglandin F1alpha [extracellular] + S-glutathionyl-2-4-dinitrobenzene [cytosol] → HCO3- [extracellular] + prostaglandin F1alpha [cytosol] + S-glutathionyl-2-4-dinitrobenzene [extracellular] | several | - | SLCO1B1 | -
(reversible) | HCO3- [extracellular] + prostaglandin G2 [cytosol] + S-glutathionyl-2-4-dinitrobenzene [extracellular] → HCO3- [cytosol] + prostaglandin G2 [extracellular] + S-glutathionyl-2-4-dinitrobenzene [cytosol] | several | - | SLCO1B1 | -
HMR_6198 | HCO3- [cytosol] + prostaglandin F1alpha [extracellular] + S-glutathionyl-ethacrynic acid [cytosol] → HCO3- [extracellular] + prostaglandin F1alpha [cytosol] + S-glutathionyl-ethacrynic acid [extracellular] | several | - | SLCO1B1 | -
(reversible) | HCO3- [extracellular] + prostaglandin G2 [cytosol] + S-glutathionyl-ethacrynic acid [extracellular] → HCO3- [cytosol] + prostaglandin G2 [extracellular] + S-glutathionyl-ethacrynic acid [cytosol] | several | - | SLCO1B1 | -
HMR_6200 | HCO3- [cytosol] + prostaglandin F2alpha [extracellular] + S-glutathionyl-2-4-dinitrobenzene [cytosol] → HCO3- [extracellular] + prostaglandin F2alpha [cytosol] + S-glutathionyl-2-4-dinitrobenzene [extracellular] | several | - | SLCO1B1 | -
(reversible) | HCO3- [extracellular] + prostaglandin H2 [cytosol] + S-glutathionyl-2-4-dinitrobenzene [extracellular] → HCO3- [cytosol] + prostaglandin H2 [extracellular] + S-glutathionyl-2-4-dinitrobenzene [cytosol] | several | - | SLCO1B1 | -
HMR_6201 | HCO3- [cytosol] + prostaglandin F2alpha [extracellular] + S-glutathionyl-ethacrynic acid [cytosol] → HCO3- [extracellular] + prostaglandin F2alpha [cytosol] + S-glutathionyl-ethacrynic acid [extracellular] | several | - | SLCO1B1 | -
(reversible) | HCO3- [extracellular] + prostaglandin H2 [cytosol] + S-glutathionyl-ethacrynic acid [extracellular] → HCO3- [cytosol] + prostaglandin H2 [extracellular] + S-glutathionyl-ethacrynic acid [cytosol] | several | - | SLCO1B1 | -
HMR_6203 | HCO3- [cytosol] + prostaglandin F2beta [extracellular] + S-glutathionyl-2-4-dinitrobenzene [cytosol] → HCO3- [extracellular] + prostaglandin F2beta [cytosol] + S-glutathionyl-2-4-dinitrobenzene [extracellular] | several | - | SLCO1B1 | -
(reversible) | HCO3- [extracellular] + prostaglandin I2 [cytosol] + S-glutathionyl-2-4-dinitrobenzene [extracellular] → HCO3- [cytosol] + prostaglandin I2 [extracellular] + S-glutathionyl-2-4-dinitrobenzene [cytosol] | several | - | SLCO1B1 | -
HMR_6204 | HCO3- [cytosol] + prostaglandin F2beta [extracellular] + S-glutathionyl-ethacrynic acid [cytosol] → HCO3- [extracellular] + prostaglandin F2beta [cytosol] + S-glutathionyl-ethacrynic acid [extracellular] | several | - | SLCO1B1 | -
(reversible) | HCO3- [extracellular] + prostaglandin I2 [cytosol] + S-glutathionyl-ethacrynic acid [extracellular] → HCO3- [cytosol] + prostaglandin I2 [extracellular] + S-glutathionyl-ethacrynic acid [cytosol] | several | - | SLCO1B1 | -
HMR_6206 | HCO3- [cytosol] + prostaglandin G2 [extracellular] + S-glutathionyl-2-4-dinitrobenzene [cytosol] → HCO3- [extracellular] + prostaglandin G2 [cytosol] + S-glutathionyl-2-4-dinitrobenzene [extracellular] | several | - | SLCO1B1 | -
12-Dehydrocholic acid transport via bicarbonate countertransport (reversible) | HCO3- [extracellular] + 12-Dehydrocholic acid; 12-Oxodeoxycholic acid; 12oxo-3alpha,7alpha-Dihydroxy-5beta-cholan-24-oic acid [cytosol] → HCO3- [cytosol] + 12-Dehydrocholic acid; 12-Oxodeoxycholic acid; 12oxo-3alpha,7alpha-Dihydroxy-5beta-cholan-24-oic acid [extracellular] | several | - | SLCO1B3 or SLCO1B1 or SLC51A or SLC51B | -
12-Dehydrocholic acid transport via bicarbonate countertransport | HCO3- [cytosol] + 12-Dehydrocholic acid; 12-Oxodeoxycholic acid; 12oxo-3alpha,7alpha-Dihydroxy-5beta-cholan-24-oic acid [extracellular] → HCO3- [extracellular] + 12-Dehydrocholic acid; 12-Oxodeoxycholic acid; 12oxo-3alpha,7alpha-Dihydroxy-5beta-cholan-24-oic acid [cytosol] | several | - | SLCO1B3 or SLCO1B1 or SLC51A or SLC51B | -
12-Dehydrocholic acid ABC bile acid transporter | ATP [cytosol] + H2O [cytosol] + 12-Dehydrocholic acid; 12-Oxodeoxycholic acid; 12oxo-3alpha,7alpha-Dihydroxy-5beta-cholan-24-oic acid [cytosol] → ADP [cytosol] + H+ [cytosol] + Pi [cytosol] + 12-Dehydrocholic acid; 12-Oxodeoxycholic acid; 12oxo-3alpha,7alpha-Dihydroxy-5beta-cholan-24-oic acid [extracellular] | several | - | ABCC2 or ABCB11 or ABCC3 or ABCC4 or ENSG00000276582 | -
12-Dehydrocholic acid transport via sodium cotransport | 2 Na+ [extracellular] + 12-Dehydrocholic acid; 12-Oxodeoxycholic acid; 12oxo-3alpha,7alpha-Dihydroxy-5beta-cholan-24-oic acid [extracellular] → 2 Na+ [cytosol] + 12-Dehydrocholic acid; 12-Oxodeoxycholic acid; 12oxo-3alpha,7alpha-Dihydroxy-5beta-cholan-24-oic acid [cytosol] | several | - | SLC10A1 or SLC10A2 | -
3-Dehydrochenodeoxycholic acid transport via bicarbonate countertransport (reversible) | HCO3- [extracellular] + 3-Dehydrochenodeoxychollyc acid; 7oxo-3alpha-hydroxy-5beta-cholan-24-oic acid [cytosol] → HCO3- [cytosol] + 3-Dehydrochenodeoxychollyc acid; 7oxo-3alpha-hydroxy-5beta-cholan-24-oic acid [extracellular] | several | - | SLCO1B3 or SLCO1B1 or SLC51A or SLC51B | -
3-Dehydrochenodeoxycholic acid transport via bicarbonate countertransport | HCO3- [cytosol] + 3-Dehydrochenodeoxychollyc acid; 7oxo-3alpha-hydroxy-5beta-cholan-24-oic acid [extracellular] → HCO3- [extracellular] + 3-Dehydrochenodeoxychollyc acid; 7oxo-3alpha-hydroxy-5beta-cholan-24-oic acid [cytosol] | several | - | SLCO1B3 or SLCO1B1 or SLC51A or SLC51B | -
3-Dehydrochenodeoxycholic acid ABC bile acid transporter | ATP [cytosol] + H2O [cytosol] + 3-Dehydrochenodeoxychollyc acid; 7oxo-3alpha-hydroxy-5beta-cholan-24-oic acid [cytosol] → ADP [cytosol] + H+ [cytosol] + Pi [cytosol] + 3-Dehydrochenodeoxychollyc acid; 7oxo-3alpha-hydroxy-5beta-cholan-24-oic acid [extracellular] | several | - | ABCC2 or ABCB11 or ABCC3 or ABCC4 or ENSG00000276582 | -
3-Dehydrochenodeoxycholic acid transport via sodium cotransport | 2 Na+ [extracellular] + 3-Dehydrochenodeoxychollyc acid; 7oxo-3alpha-hydroxy-5beta-cholan-24-oic acid [extracellular] → 2 Na+ [cytosol] + 3-Dehydrochenodeoxychollyc acid; 7oxo-3alpha-hydroxy-5beta-cholan-24-oic acid [cytosol] | several | - | SLC10A1 or SLC10A2 | -